A KEGG organism pathway
Organism: Brucella suis bv. 2 PT09172 (Prokaryotes > Bacteria > Alphaproteobacteria > Brucella)
Projected from a reference pathway through KEGG orthologs, so not all of it need apply to this organism.

## Reaction sequence 1 (genes listed for only part of it)
1) D-Glucose 1-phosphate => dTDP-glucose. Reaction R02328. No gene is listed for this step.
2) dTDP-glucose => dTDP-4-oxo-6-deoxy-D-glucose. dTDP-glucose <=> dTDP-4-oxo-6-deoxy-D-glucose + H2O (R06513, EC 4.2.1.46). Catalysed by dTDP-glucose 4,6-dehydratase: BSPT2_II0794.
3) dTDP-4-oxo-6-deoxy-D-glucose <=> dTDP-4-dehydro-beta-L-rhamnose (R06514, EC 5.1.3.13). Catalysed by dTDP-4-dehydrorhamnose 3,5-epimerase: rfbC (BSPT2_II0396).
4) dTDP-4-dehydro-beta-L-rhamnose => dTDP-6-deoxy-beta-L-talose. Reaction R10190 or R02776. No gene is listed for this step.

The pathway described above: Polyketide sugar unit biosynthesis - Brucella suis bv. 2 PT09172
KEGG pathway bsuv00523
Class: Metabolism > Metabolism of terpenoids and polyketides
